One subsystem of KB18 (AGStecher/OMM12-Resource), a genome-scale metabolic model of Acutalibacter muris: 7 reactions and 3 genes.

reaction | equation | compartment | EC | gene rule | PMID
alpha-D-Glucose 1-phosphate 1,6-phosphomutase | Glucose-1-phosphate <=> D-glucose-6-phosphate | cytosol | 5.4.2.2, 2.7.5.1 | QQR28532_1 | -
D-Ribose 1,5-phosphomutase | Ribose 1-phosphate <=> ribose-5-phosphate | cytosol | 5.4.2.7, 2.7.5.6 | QQR28532_1 or QQR30629_1 | -
alpha-D-Hexose 1-phosphate 1,6-phosphomutase | alpha-D-Hexose 1-phosphate <=> alpha-D-Hexose 6-phosphate | cytosol | 5.4.2.2, 2.7.5.1 | QQR28532_1 | -
1,4-alpha-glucan branching enzyme (glycogen -> bglycogen) | branching glycogen => Glycogen | cytosol | 2.4.1.18 | QQR29792_1 | -
1,4-alpha-glucan branching enzyme | Amylose <=> Glycogen | cytosol | 2.4.1.18 | QQR29792_1 | -
alpha-D-glucose 1,6-phosphomutase | Glucose-1-phosphate <=> beta-D-Glucose 6-phosphate | cytosol | 5.4.2.2, 2.7.5.1 | QQR28532_1 | -
D-Ribose 1,5-phosphomutase | Ribose 1-phosphate <=> alpha-D-Ribose 5-phosphate | cytosol | 5.4.2.7, 2.7.5.6 | QQR28532_1 or QQR30629_1 | -

Genes: QQR28532_1, QQR30629_1, QQR29792_1

Subsystem: glycogen biosynthesis III (from alpha-maltose 1-phosphate)